Pathway: Metabolic pathways - Enterobacter sp. SES19 (part 7 of 8)
KEGG pathway ente01100
Organism: Enterobacter sp. SES19 (Prokaryotes > Bacteria > Enterobacteria > Enterobacter)
Genes are placed on KEGG's reference pathway by orthology. The organism may not use every step.
Only part of this genome's gene assignments is listed here.

## Further reactions
  alpha-D-Glucose 6-phosphate <=> alpha-D-Glucose. Protein N(pi)-phospho-L-histidine + D-Glucose <=> Protein histidine + alpha-D-Glucose 6-phosphate (R02738, EC 2.7.1.199). Catalysed by sugar PTS system EIIA component: crr (GXP72_16550); glucose PTS system EIICB or EIICBA component: ptsG (GXP72_08765).
  CTP <=> CMP. CTP + H2O <=> CMP + Diphosphate (R00515, EC 3.6.1.9). Catalysed by nucleoside triphosphate diphosphatase: mazG.
  CMP <=> Cytosine. CMP + H2O <=> Cytosine + D-Ribose 5-phosphate (R00510, EC 3.2.2.10). Catalysed by pyrimidine/purine-5'-nucleotide nucleosidase: ppnN.
  CMP <=> Cytidine. CMP + H2O <=> Cytidine + Orthophosphate (R00511, EC 3.1.3.5, 3.1.3.-). Catalysed by 5'-nucleotidase: nagD; 5'/3'-nucleotidase: surE; pyrimidine 5'-nucleotidase: yjjG (GXP72_03165).
  Cytidine <=> Uridine. Cytidine + H2O <=> Uridine + Ammonia (R01878, EC 3.5.4.5). Catalysed by cytidine deaminase: cdd (GXP72_15530).
  Uridine <=> Uracil. Uridine + H2O <=> Uracil + D-Ribose (R01080, EC 3.2.2.3, 3.2.2.8). Catalysed by pyrimidine-specific ribonucleoside hydrolase: rihA (GXP72_06160).
  Cytidine <=> Cytosine. Cytidine + H2O <=> Cytosine + D-Ribose (R02137, EC 3.2.2.8). Catalysed by pyrimidine-specific ribonucleoside hydrolase: rihA.
  Cytidine <=> Cytosine. Cytidine + Orthophosphate <=> Cytosine + alpha-D-Ribose 1-phosphate (R02296, EC 2.4.2.2). Catalysed by purine/pyrimidine-nucleoside phosphorylase: ppnP.
  CMP <=> Cytidine. ATP + Cytidine <=> ADP + CMP (R00513, EC 2.7.1.48). Catalysed by uridine kinase: udk (GXP72_15235).
  CMP <=> Cytidine. UTP + Cytidine <=> UDP + CMP (R00516). Catalysed by uridine kinase: udk.
  CMP <=> Cytidine. GTP + Cytidine <=> GDP + CMP (R00517, EC 2.7.1.48). Catalysed by uridine kinase: udk.
  CMP <=> Cytidine. dATP + Cytidine <=> dADP + CMP (R01548). Catalysed by uridine kinase: udk.
  CMP <=> Cytidine. dGTP + Cytidine <=> dGDP + CMP (R02091). Catalysed by uridine kinase: udk.
  CMP <=> Cytidine. dCTP + Cytidine <=> dCDP + CMP (R02371). Catalysed by uridine kinase: udk.
  CMP <=> Cytidine. dUTP + Cytidine <=> dUDP + CMP (R02372). Catalysed by uridine kinase: udk.
  CDP <=> CMP. ATP + CMP <=> ADP + CDP (R00512, EC 2.7.4.25). Catalysed by CMP/dCMP kinase: cmk (GXP72_07570).
  dCTP <=> dUTP. dCTP + H2O <=> dUTP + Ammonia (R02325, EC 3.5.4.13). Catalysed by dCTP deaminase: dcd (GXP72_15230).
  dUDP <=> dUMP. ATP + dUMP <=> ADP + dUDP (R02098, EC 2.7.4.9). Catalysed by dTMP kinase: GXP72_08750.
  dUTP <=> UTP. UTP + Formate <=> dUTP + CO2 + H2O (R11635, EC 1.1.98.6). Catalysed by ribonucleoside-triphosphate reductase (formate): nrdD.
  CTP <=> dCTP. CTP + Formate <=> dCTP + CO2 + H2O (R11636, EC 1.1.98.6). Catalysed by ribonucleoside-triphosphate reductase (formate): nrdD.
  Cadaverine <=> 5-Aminopentanal. Cadaverine + H2O + Oxygen <=> 5-Aminopentanal + Ammonia + Hydrogen peroxide (R06740, EC 1.4.3.21). Catalysed by primary-amine oxidase: tynA (GXP72_10585).
  D-Serine <=> Pyruvate. D-Serine <=> Pyruvate + Ammonia (R00221, EC 4.3.1.18). Catalysed by D-serine dehydratase: dsdA (GXP72_00305).
  L-Serine <=> L-Cysteine. L-Serine + Hydrogen sulfide <=> L-Cysteine + H2O (R00891, EC 4.2.1.22). Catalysed by cystathionine beta-synthase: GXP72_09635.
  L-Serine <=> 5,10-Methylenetetrahydromethanopterin. L-Serine + 5,6,7,8-Tetrahydromethanopterin <=> 5,10-Methylenetetrahydromethanopterin + Glycine + H2O (R09099, EC 2.1.2.1). Catalysed by glycine hydroxymethyltransferase: GXP72_17225.
  D-Glycerate <=> 2-Hydroxy-3-oxopropanoate. D-Glycerate + NAD+ <=> 2-Hydroxy-3-oxopropanoate + NADH + H+ (R01745, EC 1.1.1.60). Catalysed by 2-hydroxy-3-oxopropionate reductase: garR (GXP72_19955).
  D-Glycerate <=> 2-Hydroxy-3-oxopropanoate. D-Glycerate + NADP+ <=> 2-Hydroxy-3-oxopropanoate + NADPH + H+ (R01747, EC 1.1.1.60). Catalysed by 2-hydroxy-3-oxopropionate reductase: garR.
  Chitobiose <=> N-Acetyl-D-glucosamine. Chitobiose + H2O <=> 2 N-Acetyl-D-glucosamine (R00022, EC 3.2.1.52). Catalysed by beta-N-acetylhexosaminidase: nagZ (GXP72_08790).
  Uroporphyrinogen I <=> Coproporphyrinogen I. Uroporphyrinogen I <=> Coproporphyrinogen I + 4 CO2 (R04972, EC 4.1.1.37). Catalysed by uroporphyrinogen decarboxylase: hemE.
  Heme <=> Heme O. Heme + H2O + trans,trans-Farnesyl diphosphate <=> Heme O + Diphosphate (R07411, EC 2.5.1.141). Catalysed by heme o synthase: cyoE (GXP72_04950).
  Hydroxyproline <=> L-1-Pyrroline-3-hydroxy-5-carboxylate. Hydroxyproline + NAD+ <=> L-1-Pyrroline-3-hydroxy-5-carboxylate + NADH + H+ (R03291, EC 1.5.1.2). Catalysed by pyrroline-5-carboxylate reductase: proC.
  Hydroxyproline <=> L-1-Pyrroline-3-hydroxy-5-carboxylate. Hydroxyproline + NADP+ <=> L-1-Pyrroline-3-hydroxy-5-carboxylate + NADPH + H+ (R03293, EC 1.5.1.2). Catalysed by pyrroline-5-carboxylate reductase: proC.
  alpha-D-Ribose 1-phosphate <=> D-Ribose 5-phosphate (R01057, EC 5.4.2.2, 5.4.2.7). Catalysed by phosphoglucomutase: pgm; phosphopentomutase: deoB (GXP72_03215).
  UMP <=> UTP. UTP + H2O <=> UMP + Diphosphate (R00662, EC 3.6.1.9). Catalysed by nucleoside triphosphate diphosphatase: mazG.
  UMP <=> Uridine. UMP + H2O <=> Uridine + Orthophosphate (R00963, EC 3.1.3.5, 3.1.3.-). Catalysed by 5'-nucleotidase: nagD; 5'/3'-nucleotidase: surE; pyrimidine 5'-nucleotidase: yjjG.
  UMP <=> Uracil. UMP + Diphosphate <=> Uracil + 5-Phospho-alpha-D-ribose 1-diphosphate (R00966, EC 2.4.2.9). Catalysed by uracil phosphoribosyltransferase: upp (GXP72_16880).
  UMP <=> Uridine. UTP + Uridine <=> UDP + UMP (R00967). Catalysed by uridine kinase: udk.
  UMP <=> Uridine. GTP + Uridine <=> GDP + UMP (R00968, EC 2.7.1.48). Catalysed by uridine kinase: udk.
  UMP <=> Uridine. ITP + Uridine <=> IDP + UMP (R00970). Catalysed by uridine kinase: udk.
  UMP <=> Uridine. dGTP + Uridine <=> dGDP + UMP (R01880). Catalysed by uridine kinase: udk.
  UMP <=> Uridine. dTTP + Uridine <=> dTDP + UMP (R02097). Catalysed by uridine kinase: udk.
  UMP <=> Uridine. dCTP + Uridine <=> dCDP + UMP (R02327). Catalysed by uridine kinase: udk.
  UMP <=> Uridine. dUTP + Uridine <=> dUDP + UMP (R02332). Catalysed by uridine kinase: udk.
  UMP <=> Uracil. UMP + H2O <=> Uracil + D-Ribose 5-phosphate (R12955, EC 3.2.2.10). Catalysed by pyrimidine/purine-5'-nucleotide nucleosidase: ppnN.
  Riboflavin <=> FMN. FMN + H2O <=> Riboflavin + Orthophosphate (R00548, EC 3.1.3.102, 3.1.3.2). Catalysed by acid phosphatase (class B): aphA (GXP72_01645); FMN hydrolase / 5-amino-6-(5-phospho-D-ribitylamino)uracil phosphatase: yigB.
  Thiamin diphosphate <=> Thiamin monophosphate. Thiamin diphosphate + H2O <=> Thiamin monophosphate + Orthophosphate (R00615, EC 3.6.1.-). Catalysed by ribosome biogenesis GTPase / thiamine phosphate phosphatase: rsgA.
  Thiamin diphosphate <=> Thiamin triphosphate. Thiamin diphosphate + ADP <=> Thiamin triphosphate + AMP (R11319, EC 2.7.4.3). Catalysed by adenylate kinase: adk.
  Inositol 1-phosphate <=> myo-Inositol. Inositol 1-phosphate + H2O <=> myo-Inositol + Orthophosphate (R01185, EC 3.1.3.25). Catalysed by myo-inositol-1(or 4)-monophosphatase: suhB.
  myo-Inositol <=> 2,4,6/3,5-Pentahydroxycyclohexanone. myo-Inositol + NAD+ <=> 2,4,6/3,5-Pentahydroxycyclohexanone + NADH + H+ (R01183, EC 1.1.1.18). Catalysed by myo-inositol 2-dehydrogenase / D-chiro-inositol 1-dehydrogenase: iolG (GXP72_16975).
  2,4,6/3,5-Pentahydroxycyclohexanone <=> 3D-3,5/4-Trihydroxycyclohexane-1,2-dione. 2,4,6/3,5-Pentahydroxycyclohexanone <=> 3D-3,5/4-Trihydroxycyclohexane-1,2-dione + H2O (R02782, EC 4.2.1.44). Catalysed by inosose dehydratase: iolE (GXP72_16945).
  2-Polyprenyl-6-methoxyphenol <=> 2-Polyprenyl-6-methoxy-1,4-benzoquinone. 2-Polyprenyl-6-methoxyphenol + Oxygen <=> 2-Polyprenyl-6-methoxy-1,4-benzoquinone + H2O (R08773, EC 1.14.13.-). Catalysed by 2-octaprenyl-6-methoxyphenol hydroxylase: ubiH.
  2-Polyprenyl-6-methoxy-1,4-benzoquinone <=> 2-Polyprenyl-3-methyl-6-methoxy-1,4-benzoquinone. 2-Polyprenyl-6-methoxy-1,4-benzoquinone + S-Adenosyl-L-methionine <=> 2-Polyprenyl-3-methyl-6-methoxy-1,4-benzoquinone + S-Adenosyl-L-homocysteine (R08774). Catalysed by demethylmenaquinone methyltransferase / 2-methoxy-6-polyprenyl-1,4-benzoquinol methylase: ubiE.
  2-Polyprenyl-3-methyl-6-methoxy-1,4-benzoquinone <=> 2-Polyprenyl-3-methyl-5-hydroxy-6-methoxy-1,4-benzoquinone. 2-Polyprenyl-3-methyl-6-methoxy-1,4-benzoquinone + Reduced acceptor + Oxygen <=> 2-Polyprenyl-3-methyl-5-hydroxy-6-methoxy-1,4-benzoquinone + Acceptor + H2O (R08775, EC 1.14.13.-). Catalysed by 3-demethoxyubiquinol 3-hydroxylase: ubiF.
  Links Ubiquinol and Ubiquinone. 2 Ubiquinol + Oxygen + 4 H+ <=> 2 Ubiquinone + 2 H2O + 4 H+ (R11325, EC 7.1.1.7). Catalysed by cytochrome bd ubiquinol oxidase subunit II: cydB (GXP72_06450), cydB (GXP72_11130), cydB (GXP72_12315).
  Links Ubiquinol and Ubiquinone. 2 Ubiquinol + Oxygen + 8 H+ <=> 2 Ubiquinone + 2 H2O + 8 H+ (R11335, EC 7.1.1.3). Catalysed by cytochrome o ubiquinol oxidase subunit I: cyoB (GXP72_04965).
  L-Homocysteine <=> L-Methionine. S-Methyl-L-methionine + L-Homocysteine <=> 2 L-Methionine (R11063, EC 2.1.1.10). Catalysed by homocysteine S-methyltransferase: mmuM (GXP72_04630).
  meso-2,6-Diaminoheptanedioate <=> UDP-N-acetylmuramoyl-L-alanyl-gamma-D-glutamyl-meso-2,6-diaminopimelate. ATP + UDP-N-acetylmuramoyl-L-alanyl-D-glutamate + meso-2,6-Diaminoheptanedioate <=> ADP + Orthophosphate + UDP-N-acetylmuramoyl-L-alanyl-gamma-D-glutamyl-meso-2,6-diaminopimelate (R02788, EC 6.3.2.13). Catalysed by UDP-N-acetylmuramoyl-L-alanyl-D-glutamate--2,6-diaminopimelate ligase: murE (GXP72_03650).
  UDP-N-acetylmuramoyl-L-alanyl-gamma-D-glutamyl-meso-2,6-diaminopimelate <=> UDP-N-acetylmuramoyl-L-alanyl-D-glutamyl-6-carboxy-L-lysyl-D-alanyl-D-alanine. ATP + UDP-N-acetylmuramoyl-L-alanyl-gamma-D-glutamyl-meso-2,6-diaminopimelate + D-Alanyl-D-alanine <=> ADP + Orthophosphate + UDP-N-acetylmuramoyl-L-alanyl-D-glutamyl-6-carboxy-L-lysyl-D-alanyl-D-alanine (R04617, EC 6.3.2.10). Catalysed by UDP-N-acetylmuramoyl-tripeptide--D-alanyl-D-alanine ligase: murF (GXP72_03655).
  UDP-N-acetylmuramoyl-L-alanyl-D-glutamyl-6-carboxy-L-lysyl-D-alanyl-D-alanine <=> Undecaprenyl-diphospho-N-acetylmuramoyl-L-alanyl-D-glutamyl-meso-2,6-diaminopimeloyl-D-alanyl-D-alanine. UDP-N-acetylmuramoyl-L-alanyl-D-glutamyl-6-carboxy-L-lysyl-D-alanyl-D-alanine + di-trans,poly-cis-Undecaprenyl phosphate <=> UMP + Undecaprenyl-diphospho-N-acetylmuramoyl-L-alanyl-D-glutamyl-meso-2,6-diaminopimeloyl-D-alanyl-D-alanine (R05630, EC 2.7.8.13). Catalysed by phospho-N-acetylmuramoyl-pentapeptide-transferase: mraY (GXP72_03660).
  Undecaprenyl-diphospho-N-acetylmuramoyl-L-alanyl-D-glutamyl-meso-2,6-diaminopimeloyl-D-alanyl-D-alanine <=> Undecaprenyl-diphospho-N-acetylmuramoyl-(N-acetylglucosamine)-L-alanyl-D-glutamyl-meso-2,6-diaminopimeloyl-D-alanyl-D-alanine. Undecaprenyl-diphospho-N-acetylmuramoyl-L-alanyl-D-glutamyl-meso-2,6-diaminopimeloyl-D-alanyl-D-alanine + UDP-N-acetyl-alpha-D-glucosamine <=> Undecaprenyl-diphospho-N-acetylmuramoyl-(N-acetylglucosamine)-L-alanyl-D-glutamyl-meso-2,6-diaminopimeloyl-D-alanyl-D-alanine + UDP (R05032, EC 2.4.1.227). Catalysed by UDP-N-acetylglucosamine--N-acetylmuramyl-(pentapeptide) pyrophosphoryl-undecaprenol N-acetylglucosamine transferase: murG (GXP72_03675).
  UDP-glucose <=> D-Glucose 1-phosphate. UDP-glucose + H2O <=> UMP + D-Glucose 1-phosphate (R00287, EC 3.6.1.9). Catalysed by nucleoside triphosphate diphosphatase: mazG.
  alpha,alpha'-Trehalose 6-phosphate <=> alpha,alpha-Trehalose. alpha,alpha'-Trehalose 6-phosphate + H2O <=> alpha,alpha-Trehalose + Orthophosphate (R02778, EC 3.1.3.12). Catalysed by trehalose 6-phosphate phosphatase: otsB (GXP72_14420).
  UDP-glucose <=> Cellulose. UDP-glucose + Cellulose <=> UDP + Cellulose (R02889, EC 2.4.1.12). Catalysed by cellulose synthase (UDP-forming): bcsA (GXP72_21670).
  Cellobiose <=> D-Glucose. Cellobiose + H2O <=> 2 D-Glucose (R00306, EC 3.2.1.21). Catalysed by beta-glucosidase: bglX.
  Cellodextrin <=> Cellobiose. Cellodextrin + (n-2) H2O <=> (n-2) D-Glucose + Cellobiose (R02887, EC 3.2.1.21). Catalysed by beta-glucosidase: bglX.
  beta-D-Glucoside <=> D-Glucose. beta-D-Glucoside + H2O <=> D-Glucose + ROH (R03527, EC 3.2.1.21). Catalysed by beta-glucosidase: bglX.
  D-Glucarate <=> 5-Dehydro-4-deoxy-D-glucarate. D-Glucarate <=> 5-Dehydro-4-deoxy-D-glucarate + H2O (R02752, EC 4.2.1.40). Catalysed by glucarate dehydratase: gudD (GXP72_18370).
  5-Dehydro-4-deoxy-D-glucarate <=> 2-Hydroxy-3-oxopropanoate. 5-Dehydro-4-deoxy-D-glucarate <=> Pyruvate + 2-Hydroxy-3-oxopropanoate (R02754, EC 4.1.2.20). Catalysed by 2-dehydro-3-deoxyglucarate aldolase: garL.
  D-Glucarate <=> 2-Dehydro-3-deoxy-D-glucarate. D-Glucarate <=> 2-Dehydro-3-deoxy-D-glucarate + H2O (R08056, EC 4.2.1.40). Catalysed by glucarate dehydratase: gudD.
  3-Dehydro-L-gulonate <=> (4R,5S)-4,5,6-Trihydroxy-2,3-dioxohexanoate. 3-Dehydro-L-gulonate + NAD+ <=> (4R,5S)-4,5,6-Trihydroxy-2,3-dioxohexanoate + NADH + H+ (R02637, EC 1.1.1.130). Catalysed by 3-dehydro-L-gulonate 2-dehydrogenase: yiaK (GXP72_00900).
  3-Dehydro-L-gulonate <=> (4R,5S)-4,5,6-Trihydroxy-2,3-dioxohexanoate. 3-Dehydro-L-gulonate + NADP+ <=> (4R,5S)-4,5,6-Trihydroxy-2,3-dioxohexanoate + NADPH + H+ (R02639, EC 1.1.1.130). Catalysed by 3-dehydro-L-gulonate 2-dehydrogenase: yiaK.
  L-Arabinose <=> L-Ribulose (R01761, EC 5.3.1.4). Catalysed by L-arabinose isomerase: araA (GXP72_03525).
  O-Succinyl-L-homoserine <=> 2-Oxobutanoate. O-Succinyl-L-homoserine + H2O <=> 2-Oxobutanoate + Succinate + Ammonia (R00999, EC 2.5.1.48). Catalysed by cystathionine gamma-synthase: metB.
  O-Succinyl-L-homoserine <=> L-Homocysteine. O-Succinyl-L-homoserine + Hydrogen sulfide <=> L-Homocysteine + Succinate (R01288, EC 2.5.1.48). Catalysed by cystathionine gamma-synthase: metB.
  Indolepyruvate <=> Indole-3-acetaldehyde. Indolepyruvate <=> Indole-3-acetaldehyde + CO2 (R01974, EC 4.1.1.74). Catalysed by indolepyruvate decarboxylase: ipdC (GXP72_16415).
  Phenylacetyl-CoA <=> Phenylacetic acid. Phenylacetyl-CoA + H2O <=> Phenylacetic acid + CoA (R09840, EC 3.1.2.-). Catalysed by acyl-CoA thioesterase: paaI (GXP72_10635).
  3-Hydroxyanthranilate <=> Cinnavalininate. 2 3-Hydroxyanthranilate + 4 Oxygen <=> Cinnavalininate + 2 Superoxide + 2 Hydrogen peroxide + 2 H+ (R02670, EC 1.11.1.21). Catalysed by catalase-peroxidase: katG.
  Nicotinate D-ribonucleotide <=> Nicotinate. Nicotinate D-ribonucleotide + Diphosphate + ADP + Orthophosphate <=> Nicotinate + 5-Phospho-alpha-D-ribose 1-diphosphate + ATP + H2O + H+ (R01724, EC 6.3.4.21). Catalysed by nicotinate phosphoribosyltransferase: pncB (GXP72_07675).
  Nicotinate <=> Nicotinamide. Nicotinamide + H2O <=> Nicotinate + Ammonia (R01268, EC 3.5.1.19). Catalysed by nicotinamidase/pyrazinamidase: pncA (GXP72_09095).
  Nicotinate D-ribonucleotide <=> Deamino-NAD+. Deamino-NAD+ + H2O <=> AMP + Nicotinate D-ribonucleotide (R03004, EC 3.6.1.22, 3.6.1.9). Catalysed by NAD+ diphosphatase: nudC (GXP72_01235); nucleoside triphosphate diphosphatase: mazG.
  Nicotinate D-ribonucleotide <=> Nicotinate D-ribonucleoside. Nicotinate D-ribonucleotide + H2O <=> Nicotinate D-ribonucleoside + Orthophosphate (R03346, EC 3.1.3.5). Catalysed by 5'-nucleotidase: nagD; 5'/3'-nucleotidase: surE.
  Nicotinate D-ribonucleoside <=> Nicotinate. Nicotinate D-ribonucleoside + Orthophosphate <=> Nicotinate + alpha-D-Ribose 1-phosphate + H+ (R02295, EC 2.4.2.1). Catalysed by purine-nucleoside phosphorylase: xapA; purine-nucleoside phosphorylase: deoD.
  NAD+ <=> NADP+. ATP + NAD+ <=> ADP + NADP+ (R00104, EC 2.7.1.23). Catalysed by NAD+ kinase: nadK (GXP72_17545).
  NAD+ <=> NADP+. NADPH + NAD+ <=> NADP+ + NADH (R00112, EC 1.6.1.1). Catalysed by NAD(P) transhydrogenase: sthA (GXP72_22135).
  NAD+ <=> Nicotinamide. NAD+ + Histone N6-acetyl-L-lysine + H2O <=> Nicotinamide + Histone-L-lysine + O-Acetyl-ADP-ribose + H+ (R10633, EC 2.3.1.286). Catalysed by NAD-dependent protein deacetylase/lipoamidase: cobB (GXP72_08885).
  NAD+ <=> Nicotinamide. NAD+ + Protein N6-acetyl-L-lysine + H2O <=> Nicotinamide + Protein lysine + O-Acetyl-ADP-ribose + H+ (R10634, EC 2.3.1.286). Catalysed by NAD-dependent protein deacetylase/lipoamidase: cobB.
  NAD+ <=> NADP+. NADPH + NAD+ + H+ <=> NADP+ + NADH + H+ (R13176, EC 7.1.1.1). Catalysed by proton-translocating NAD(P)+ transhydrogenase subunit alpha: pntA (GXP72_10020); proton-translocating NAD(P)+ transhydrogenase subunit beta: pntB (GXP72_10025).
  dGDP <=> dGTP. dGTP + Pyruvate <=> dGDP + Phosphoenolpyruvate (R01858, EC 2.7.1.40). Catalysed by pyruvate kinase: pykF, pyk.
  dGDP <=> dGMP. ATP + dGMP <=> ADP + dGDP (R02090, EC 2.7.4.8). Catalysed by guanylate kinase: gmk.
  dCDP <=> dCMP. ATP + dCMP <=> ADP + dCDP (R01665, EC 2.7.4.25). Catalysed by CMP/dCMP kinase: cmk.
  L-Alanine <=> D-Alanine (R00401, EC 5.1.1.1). Catalysed by alanine racemase: alr (GXP72_01635), dadX (GXP72_13870).
  Formate <=> CO2. Formate + NAD+ <=> H+ + CO2 + NADH (R00519, EC 1.17.1.9). Catalysed by formate dehydrogenase major subunit: fdnG (GXP72_22380); formate dehydrogenase iron-sulfur subunit: fdxH (GXP72_22385); formate dehydrogenase subunit gamma: fdoI (GXP72_22390).
  L-Citrulline <=> L-Arginine. L-Arginine + H2O <=> L-Citrulline + Ammonia (R00552, EC 3.5.3.6). Catalysed by arginine deiminase: arcA (GXP72_02630).
  Indole <=> L-Tryptophan. L-Serine + Indole <=> L-Tryptophan + H2O (R00674, EC 4.2.1.20). Catalysed by tryptophan synthase alpha chain: trpA.
  Pyridoxal phosphate <=> Pyridoxamine phosphate. Pyridoxamine phosphate + H2O + Oxygen <=> Pyridoxal phosphate + Ammonia + Hydrogen peroxide (R00277, EC 1.4.3.5). Catalysed by pyridoxamine 5'-phosphate oxidase: pdxH.
  Pyridoxamine phosphate <=> Pyridoxamine. ATP + Pyridoxamine <=> ADP + Pyridoxamine phosphate (R02493, EC 2.7.1.35). Catalysed by pyridoxine kinase: pdxY, pdxK.
  D-Gluconic acid <=> 6-Phospho-D-gluconate. ATP + D-Gluconic acid <=> ADP + 6-Phospho-D-gluconate (R01737, EC 2.7.1.12). Catalysed by gluconokinase: gntK (GXP72_01565).
  2-Dehydro-3-deoxy-D-gluconate <=> (4S)-4,6-Dihydroxy-2,5-dioxohexanoate. 2-Dehydro-3-deoxy-D-gluconate + NAD+ <=> (4S)-4,6-Dihydroxy-2,5-dioxohexanoate + NADH + H+ (R01542, EC 1.1.1.127). Catalysed by 2-dehydro-3-deoxy-D-gluconate 5-dehydrogenase: kduD (GXP72_18620).
  Thiamine <=> Thiamin monophosphate. ATP + Thiamine <=> ADP + Thiamin monophosphate (R02134, EC 2.7.1.89). Catalysed by thiamine kinase: thiK (GXP72_08785).
  Thymine <=> Thymidine. Thymidine + Orthophosphate <=> Thymine + 2-Deoxy-D-ribose 1-phosphate (R01570, EC 2.4.2.2, 2.4.2.4). Catalysed by thymidine phosphorylase: deoA (GXP72_03210); purine/pyrimidine-nucleoside phosphorylase: ppnP.
  Thymidine <=> dTMP. ATP + Thymidine <=> ADP + dTMP (R01567, EC 2.7.1.21). Catalysed by thymidine kinase: tdk (GXP72_13200).
  dTTP <=> dTMP. dTTP + H2O <=> dTMP + Diphosphate (R11323, EC 3.6.1.9). Catalysed by nucleoside triphosphate diphosphatase: mazG.
  dTMP <=> Thymine. dTMP + H2O <=> Thymine + 2-Deoxy-D-ribose 1-phosphate (R12956, EC 3.2.2.10). Catalysed by pyrimidine/purine-5'-nucleotide nucleosidase: ppnN.
  Thymidine <=> dTMP. dTMP + H2O <=> Thymidine + Orthophosphate (R01569, EC 3.1.3.5, 3.1.3.89, 3.1.3.-). Catalysed by 5'-nucleotidase: nagD; 5'/3'-nucleotidase: surE; 5'-deoxynucleotidase: yfbR; pyrimidine 5'-nucleotidase: yjjG.
  7,8-Diaminononanoate <=> 8-Amino-7-(carboxyamino)nonanoate. 7,8-Diaminononanoate + CO2 <=> 8-Amino-7-(carboxyamino)nonanoate (R12933, EC 6.3.3.3). Catalysed by dethiobiotin synthetase: bioD.
  3-Hydroxypimeloyl-CoA <=> 3-Oxopimeloyl-CoA. 3-Hydroxypimeloyl-CoA + NAD+ <=> 3-Oxopimeloyl-CoA + NADH + H+ (R05305, EC 1.1.1.35). Catalysed by 3-hydroxyacyl-CoA dehydrogenase / enoyl-CoA hydratase / 3-hydroxybutyryl-CoA epimerase: fadJ; 3-hydroxyacyl-CoA dehydrogenase / enoyl-CoA hydratase / 3-hydroxybutyryl-CoA epimerase / enoyl-CoA isomerase: fadB.
  3-Oxopimeloyl-CoA <=> Glutaryl-CoA. 3-Oxopimeloyl-CoA + CoA <=> Glutaryl-CoA + Acetyl-CoA (R05586, EC 2.3.1.16). Catalysed by acetyl-CoA acyltransferase: fadI, fadA.
  Biotin <=> Biotinyl-5'-AMP. ATP + Biotin <=> Diphosphate + Biotinyl-5'-AMP (R01074, EC 6.3.4.15). Catalysed by BirA family transcriptional regulator, biotin operon repressor / biotin---[acetyl-CoA-carboxylase] ligase: birA (GXP72_21705).
  Biotinyl-5'-AMP <=> Holo-[carboxylase]. Biotinyl-5'-AMP + Apo-[carboxylase] <=> AMP + Holo-[carboxylase] (R05145, EC 6.3.4.15). Catalysed by BirA family transcriptional regulator, biotin operon repressor / biotin---[acetyl-CoA-carboxylase] ligase: birA.
  Urea <=> HCO3-. Urea + 2 H2O <=> HCO3- + 2 Ammonia (R13420, EC 3.5.1.5). Catalysed by urease subunit alpha: ureC (GXP72_19485).
  Starch <=> Dextrin. Starch <=> Dextrin + Maltose (R02112, EC 3.2.1.1). Catalysed by alpha-amylase: GXP72_00930, amyA (GXP72_14615).
  Maltodextrin <=> Maltose. Maltodextrin + H2O <=> Maltose (R11262, EC 3.2.1.1). Catalysed by alpha-amylase: GXP72_00930, amyA.
  Maltose <=> D-Glucose. Amylose + n D-Glucose <=> n Maltose (R05196, EC 2.4.1.25). Catalysed by 4-alpha-glucanotransferase: malQ.
  Tetrahydrobiopterin <=> 7,8-Dihydrobiopterin. Tetrahydrobiopterin + NADP+ <=> 7,8-Dihydrobiopterin + NADPH + H+ (R11765, EC 1.5.1.3). Catalysed by dihydrofolate reductase: folA.
  O-Acetyl-L-serine <=> S-Sulfo-L-cysteine. O-Acetyl-L-serine + Thiosulfate <=> S-Sulfo-L-cysteine + Acetate (R03132, EC 2.5.1.144). Catalysed by S-sulfo-L-cysteine synthase (O-acetyl-L-serine-dependent): cysM (GXP72_16560).
  Naringenin <=> Naringenin 7-O-beta-D-glucoside. Naringenin 7-O-beta-D-glucoside + H2O <=> Naringenin + beta-D-Glucose (R13081, EC 3.2.1.21). Catalysed by beta-glucosidase: bglX.
  Tyramine <=> 4-Hydroxyphenylacetaldehyde. Tyramine + H2O + Oxygen <=> 4-Hydroxyphenylacetaldehyde + Ammonia + Hydrogen peroxide (R02382, EC 1.4.3.21). Catalysed by primary-amine oxidase: tynA.
  1,3-Diaminopropane <=> 3-Aminopropanal. 1,3-Diaminopropane + Oxygen + H2O <=> 3-Aminopropanal + Ammonia + Hydrogen peroxide (R03139, EC 1.4.3.21). Catalysed by primary-amine oxidase: tynA.
  (S)-4-Hydroxymandelonitrile <=> Dhurrin. Dhurrin + H2O <=> (S)-4-Hydroxymandelonitrile + beta-D-Glucose (R10035, EC 3.2.1.21). Catalysed by beta-glucosidase: bglX.
  2-Hydroxyhepta-2,4-dienedioate <=> 2,4-Dihydroxyhept-2-enedioate. 2-Hydroxyhepta-2,4-dienedioate + H2O <=> 2,4-Dihydroxyhept-2-enedioate (R06897, EC 4.2.1.-). Catalysed by 2-oxo-hept-3-ene-1,7-dioate hydratase: hpaH (GXP72_03020).
  2-Oxohept-3-enedioate <=> 2,4-Dihydroxyhept-2-enedioate. 2-Oxohept-3-enedioate + H2O <=> 2,4-Dihydroxyhept-2-enedioate (R04132, EC 4.2.1.-). Catalysed by 2-oxo-hept-3-ene-1,7-dioate hydratase: hpaH.
  L-Ribulose 5-phosphate <=> L-Ribulose. ATP + L-Ribulose <=> ADP + L-Ribulose 5-phosphate (R02439, EC 2.7.1.16). Catalysed by L-ribulokinase: araB.
  S-Formylglutathione <=> Formate. S-Formylglutathione + H2O <=> Formate + Glutathione (R00527, EC 3.1.2.12). Catalysed by S-formylglutathione hydrolase: fghA (GXP72_15580).
  Ureidoacrylate <=> Aminoacrylate. Ureidoacrylate + H2O <=> Aminoacrylate + Carbamate (R09980, EC 3.5.1.110). Catalysed by ureidoacrylate peracid hydrolase: rutB.
  Dopamine <=> 3,4-Dihydroxyphenylacetaldehyde. Dopamine + H2O + Oxygen <=> 3,4-Dihydroxyphenylacetaldehyde + Ammonia + Hydrogen peroxide (R04300, EC 1.4.3.21). Catalysed by primary-amine oxidase: tynA.
  5-Oxoproline <=> L-Glutamate. ATP + 5-Oxoproline + 2 H2O <=> ADP + Orthophosphate + L-Glutamate (R00251, EC 3.5.2.9). Catalysed by 5-oxoprolinase (ATP-hydrolysing) subunit A: pxpA (GXP72_06390); 5-oxoprolinase (ATP-hydrolysing) subunit B: pxpB (GXP72_06380).
  Propanoate <=> Propanoyl-CoA. ATP + Propanoate + CoA <=> AMP + Diphosphate + Propanoyl-CoA (R00925, EC 6.2.1.1). Catalysed by acetyl-CoA synthetase: acs.
  Propanoate <=> Propanoyl phosphate. ATP + Propanoate <=> ADP + Propanoyl phosphate (R01353, EC 2.7.2.1, 2.7.2.15). Catalysed by acetate kinase: ackA; propionate kinase: tdcD (GXP72_19930).
  D-Tagatose 6-phosphate <=> D-Tagatose 1,6-bisphosphate. D-Tagatose 6-phosphate + ATP <=> D-Tagatose 1,6-bisphosphate + ADP (R03236, EC 2.7.1.11). Catalysed by 6-phosphofructokinase 1: pfkA; 6-phosphofructokinase 2: pfkB.
  D-Tagatose 1,6-bisphosphate <=> D-Glyceraldehyde 3-phosphate. D-Tagatose 1,6-bisphosphate <=> Glycerone phosphate + D-Glyceraldehyde 3-phosphate (R01069, EC 4.1.2.40). Catalysed by tagatose 1,6-diphosphate aldolase GatY/KbaY: kbaY (GXP72_20010); D-tagatose-1,6-bisphosphate aldolase subunit GatZ/KbaZ: kbaZ (GXP72_19975).
  D-Tagatose 6-phosphate <=> D-Tagatose 1,6-bisphosphate. CTP + D-Tagatose 6-phosphate <=> CDP + D-Tagatose 1,6-bisphosphate (R03237, EC 2.7.1.11). Catalysed by 6-phosphofructokinase 1: pfkA; 6-phosphofructokinase 2: pfkB.
  D-Tagatose 6-phosphate <=> D-Tagatose 1,6-bisphosphate. UTP + D-Tagatose 6-phosphate <=> UDP + D-Tagatose 1,6-bisphosphate (R03238, EC 2.7.1.11). Catalysed by 6-phosphofructokinase 1: pfkA; 6-phosphofructokinase 2: pfkB.
  D-Tagatose 6-phosphate <=> D-Tagatose 1,6-bisphosphate. ITP + D-Tagatose 6-phosphate <=> IDP + D-Tagatose 1,6-bisphosphate (R03239, EC 2.7.1.11). Catalysed by 6-phosphofructokinase 1: pfkA; 6-phosphofructokinase 2: pfkB.
  myo-Inositol 4-phosphate <=> myo-Inositol. myo-Inositol 4-phosphate + H2O <=> myo-Inositol + Orthophosphate (R01186, EC 3.1.3.25). Catalysed by myo-inositol-1(or 4)-monophosphatase: suhB.
  Glycerone <=> Glycerol. Glycerol + NAD+ <=> Glycerone + NADH + H+ (R01034, EC 1.1.1.6). Catalysed by glycerol dehydrogenase: GXP72_22180.
  4-Aminobutyraldehyde <=> 4-Aminobutanoate. 4-Aminobutyraldehyde + NAD+ + H2O <=> 4-Aminobutanoate + NADH + H+ (R02549, EC 1.2.1.19). Catalysed by aminobutyraldehyde dehydrogenase: patD.
  N-Methylputrescine <=> 1-Methylpyrrolinium. N-Methylputrescine + Oxygen + H+ <=> 1-Methylpyrrolinium + Hydrogen peroxide + Ammonia (R04027, EC 1.4.3.21). Catalysed by primary-amine oxidase: tynA.
  Putrescine <=> N-Acetylputrescine. Acetyl-CoA + Putrescine <=> CoA + N-Acetylputrescine (R01154, EC 2.3.1.57). Catalysed by diamine N-acetyltransferase: speG (GXP72_10440).
  Putrescine <=> 4-Aminobutyraldehyde. Putrescine + 2-Oxoglutarate <=> 4-Aminobutyraldehyde + L-Glutamate (R01155, EC 2.6.1.82). Catalysed by putrescine aminotransferase: ygjG.
  3,4-Dihydroxymandelaldehyde <=> 3,4-Dihydroxyphenylethyleneglycol. 3,4-Dihydroxyphenylethyleneglycol + NAD+ <=> 3,4-Dihydroxymandelaldehyde + NADH + H+ (R04880, EC 1.1.1.1). Catalysed by acetaldehyde dehydrogenase / alcohol dehydrogenase: adhE; alcohol dehydrogenase, propanol-preferring: adhP.
  L-Glutamate 5-semialdehyde <=> L-Glutamate. L-Glutamate 5-semialdehyde + NAD+ + H2O <=> L-Glutamate + NADH + H+ (R00245, EC 1.2.1.88). Catalysed by RHH-type transcriptional regulator, proline utilization regulon repressor / proline dehydrogenase / delta 1-pyrroline-5-carboxylate dehydrogenase: putA.
  3'-Phosphoadenylyl sulfate <=> Adenylyl sulfate. 3'-Phosphoadenylyl sulfate + H2O <=> Adenylyl sulfate + Orthophosphate (R00508, EC 3.1.3.7). Catalysed by 3'(2'), 5'-bisphosphate nucleotidase: cysQ (GXP72_02365).
  D-Galactose <=> D-Tagatose (R13545, EC 5.3.1.4). Catalysed by L-arabinose isomerase: araA.
  Lactose <=> alpha-D-Glucose + D-Galactose. Lactose + H2O <=> alpha-D-Glucose + D-Galactose (R01678, EC 3.2.1.23). Catalysed by evolved beta-galactosidase subunit alpha: ebgA (GXP72_16725).
  sn-Glycerol 3-phosphate <=> Glycerone phosphate. sn-Glycerol 3-phosphate + NAD+ <=> Glycerone phosphate + NADH + H+ (R00842, EC 1.1.1.94). Catalysed by glycerol-3-phosphate dehydrogenase (NAD(P)+): gpsA (GXP72_00755).
  sn-Glycerol 3-phosphate <=> Glycerone phosphate. sn-Glycerol 3-phosphate + NADP+ <=> Glycerone phosphate + NADPH + H+ (R00844, EC 1.1.1.94). Catalysed by glycerol-3-phosphate dehydrogenase (NAD(P)+): gpsA.
  sn-Glycerol 3-phosphate <=> Glycerol. ATP + Glycerol <=> ADP + sn-Glycerol 3-phosphate (R00847, EC 2.7.1.30). Catalysed by glycerol kinase: glpK (GXP72_22260).
  sn-Glycerol 3-phosphate <=> Glycerone phosphate. sn-Glycerol 3-phosphate + FAD <=> Glycerone phosphate + FADH2 (R00848, EC 1.1.5.3). Catalysed by glycerol-3-phosphate dehydrogenase: glpA (GXP72_15840), glpD (GXP72_21280); glycerol-3-phosphate dehydrogenase subunit B: glpB (GXP72_15845).
  sn-Glycerol 3-phosphate <=> 1-Acyl-sn-glycerol 3-phosphate. Acyl phosphate + sn-Glycerol 3-phosphate <=> 1-Acyl-sn-glycerol 3-phosphate + Orthophosphate (R12241, EC 2.3.1.275). Catalysed by acyl phosphate:glycerol-3-phosphate acyltransferase: plsY (GXP72_19460).
  1-Organyl-2-lyso-sn-glycero-3-phosphocholine <=> 1-Radyl-2-acyl-sn-glycero-3-phosphocholine. 1-Radyl-2-acyl-sn-glycero-3-phosphocholine + H2O <=> 1-Organyl-2-lyso-sn-glycero-3-phosphocholine + Carboxylate (R07387, EC 3.1.1.4). Catalysed by phospholipase A1/A2: pldA.
